# De Novo Triacylglycerol Biosynthesis TG(24:0/18:1(9Z)/18:3(9Z,12Z,15Z)) (SMP0170114)

Organism: Rattus norvegicus
Category: Metabolite Pathway / Metabolic
Propagated by homology from SMP0020297

## Summary
A triglyceride (TG, triacylglycerol, TAG, or triacylglyceride) is an ester derived from glycerol and three fatty acids. Triglycerides are the main constituents of body fat in humans and other animals, as well as vegetable fat. They are also present in the blood to enable the bidirectional transference of adipose fat and blood glucose from the liver, and are a major component of human skin oils. (Wikipedia) De novo biosynthesis of triglycerides is also known as the phosphatidic acid pathway, and it is mainly associated with the liver and adipose tissue. All membrane-localized enzymes are coloured dark green in the image. First, dihydroxyacetone phosphate (or glycerone phosphate) from glycolysis is used by the cytosolic enzyme glycerol-3-phosphate dehydrogenase [NAD(+)] to synthesize sn-glycerol 3-phosphate. Second, the mitochondrial outer membrane enzyme glycerol-3-phosphate acyltransferase esterifies an acyl-group to the sn-1 position of sn-glycerol 3-phosphate to form 1-acyl-sn-glycerol 3-phosphate (lysophosphatidic acid or LPA). The next three steps are localized to the endoplasmic reticulum membrane. The enzyme 1-acyl-sn-glycerol-3-phosphate acyltransferase converts LPA into phosphatidic acid (1,2-diacyl-sn-glycerol 3-phosphate) by esterifying an acyl-group to the sn-2 position of the glycerol backbone. Next, magnesium-dependent phosphatidate phosphatase catalyzes the conversion of phosphatidic acid into diacylglycerol. Last, the enzyme diacylglycerol O-acyltransferase synthesizes triacylglycerol from diacylglycerol and a fatty acyl-CoA.

## Reactions among these elements
1. Dihydroxyacetone phosphate + NADH => Glycerol 3-phosphate + NAD; catalysed by Glycerol-3-phosphate dehydrogenase [NAD(+)], cytoplasmic
2. Tetracosanoyl-CoA   + Glycerol 3-phosphate => Coenzyme A + LysoPA(24:0/0:0); catalysed by Glycerol-3-phosphate acyltransferase (Gpat2)
3. LysoPA(24:0/0:0) + Oleoyl-CoA => Coenzyme A + PA(24:0/18:1(9Z)); catalysed by 1-Acyl-sn-glycerol-3-phosphate acyltransferase
4. PA(24:0/18:1(9Z)) + Water => DG(24:0/18:1(9Z)/0:0) + Phosphate; catalysed by Phosphatidate phosphatase
5. DG(24:0/18:1(9Z)/0:0) + α-Linolenoyl-CoA => TG(24:0/18:1(9Z)/18:3(9Z,12Z,15Z)) + Coenzyme A; catalysed by Diacylglycerol O-acyltransferase

## Proteins
Glycerol-3-phosphate dehydrogenase [NAD(+)], cytoplasmic (Gpd1, Q5I0F4)

## Metabolites
Coenzyme A; DG(24:0/18:1(9Z)/0:0); Dihydroxyacetone phosphate; Glycerol 3-phosphate; Hydrogen Ion; LysoPA(24:0/0:0); NAD; NADH; Oleoyl-CoA; PA(24:0/18:1(9Z)); Phosphate; Tetracosanoyl-CoA  ; TG(24:0/18:1(9Z)/18:3(9Z,12Z,15Z)); Water; α-Linolenoyl-CoA

## References
PMID 15057822, PMID 22673903